SRR9274835.asm1 (Gibbons-Lab/2021_microbiome_course_data): Amino Acid Metabolism
Organism: an organism or community that the file does not name
40 reactions and 24 genes.
The model file names no subsystems; reactions are grouped by the subsystem or pathway that their identifiers have in BiGG, VMH, KEGG or MetaCyc, so a group may be only a fragment of its pathway.

1. 2-Acetolactate methylmutase
   (S)-2-Acetolactate → 2-Oxo-3-hydroxyisovalerate  (cytosol)
   Genes: k141_185_63

2. (R)-2,3-Dihydroxy-3-methylbutanoate:NADP+ oxidoreductase
   (R)-2,3-Dihydroxy-3-methylbutanoate + NADP+ ⇌ 2-Oxo-3-hydroxyisovalerate + H+ + NADPH  (cytosol)
   Genes: k141_185_63

3. 2 methylbutanal dehydrogenase acid forming
   2 methylbutyraldehyde + H2O + NAD+ ⇌ 2 methyl butanoic acid + 2 H+ + NADH  (cytosol)

4. O3-Acetyl-L-serine acetate-lyase (adding hydrogen sulfide)
   O-Acetyl-L-serine + Reduced thioredoxin + Thiosulfate → Acetate + L-Cysteine + Sulfite + Oxidized thioredoxin + H+  (cytosol)
   Genes: k141_12_99

5. Aspartate transaminase
   2-Oxoglutarate + L-Cysteine → L-Glutamate + Mercaptopyruvate  (cytosol)
   Genes: k141_111_69

6. Aminopeptidase
   Ala L glu L + H2O ⇌ L-Alanine + L-Glutamate  (cytosol)
   Genes: k141_381_185

7. L-alanine dehydrogenase, EC 1.4.1.1
   L-Alanine + H2O + NAD+ → H+ + NADH + Ammonium + Pyruvate  (cytosol)
   Genes: k141_119_37

8. Aminopeptidase
   Ala L asp L + H2O ⇌ L-Alanine + L-Aspartate  (cytosol)
   Genes: k141_381_185

9. Aminopeptidase
   H2O + H+ + Met L ala L C8H16N2O3S ⇌ L-Alanine + L-Methionine  (cytosol)
   Genes: k141_381_185

10. Aminopeptidase
   Gly asp L + H2O ⇌ L-Aspartate + Glycine  (cytosol)
   Genes: k141_381_185

11. Argininosuccinate synthase, reversible
   L-Aspartate + ATP + L-Citrulline → AMP + N(omega)-(L-Arginino)succinate + Diphosphate + H+  (cytosol)
   Genes: k141_110_3

12. Aminopeptidase
   Gly asn L + H2O ⇌ L-Asparagine + Glycine  (cytosol)
   Genes: k141_381_185

13. Aminopeptidase
   Gly glu L + H2O ⇌ L-Glutamate + Glycine  (cytosol)
   Genes: k141_381_185

14. Ornithine transacetylase, EC 2.3.1.35
   N2-Acetyl-L-ornithine + L-Glutamate ⇌ N-Acetyl-L-glutamate + Ornithine  (cytosol)
   Genes: k141_110_8

15. Ornithine carbamoyltransferase
   Carbamoyl phosphate + Ornithine ⇌ L-Citrulline + H+ + Phosphate  (cytosol)
   Genes: k141_110_5

16. Aminopeptidase
   Gly pro L C7H12N2O3 + H2O → Glycine + H+ + L-Proline  (cytosol)
   Genes: k141_381_185

17. Aminopeptidase
   H2O + Proline-histidine-glutamine tripeptide → L-Glutamate + L-Histidine + L-Proline  (cytosol)
   Genes: k141_381_185

18. Aminopeptidase
   H2O + Serine-glutamine-glycine tripeptide → L-Glutamate + Glycine + L-Serine  (cytosol)
   Genes: k141_381_185

19. Carbamoyl-phosphate synthase (glutamine-hydrolysing)
   2 ATP + L-Glutamine + H2O + Bicarbonate → 2 ADP + Carbamoyl phosphate + L-Glutamate + 2 H+ + Phosphate  (cytosol)
   Genes: k141_12_41 and k141_12_42

20. Chorismate synthase
   5-O-(1-Carboxyvinyl)-3-phosphoshikimate → Chorismate + Phosphate  (cytosol)
   Genes: k141_119_59

21. Cystathionine gamma-lyase
   O-Acetyl-L-serine + L-Homocysteine → Acetate + L-Cystathionine + H+  (cytosol)
   Genes: k141_12_98

22. 3-dehydroquinate synthase
   2-Dehydro-3-deoxy-D-arabino-heptonate 7-phosphate → 3-Dehydroquinate + Phosphate  (cytosol)
   Genes: k141_119_58

23. Homoserine kinase
   ATP + L-Homoserine → ADP + O-Phospho-L-homoserine + H+  (cytosol)
   Genes: k141_111_55

24. 3-isopropylmalate dehydrogenase
   3-Carboxy-2-hydroxy-4-methylpentanoate + NAD+ → (2S)-2-isopropyl-3-oxosuccinate + H+ + NADH  (cytosol)
   Genes: k141_381_15

25. (2S)-2-isopropyl-3-oxosuccinate decarboxylation (spontaneous)
   (2S)-2-isopropyl-3-oxosuccinate + H+ → 4-Methyl-2-oxopentanoate + CO2  (cytosol)

26. LL-diaminopimelate aminotransferase, EC 2.6.1.83
   LL-2,6-Diaminoheptanedioate + 2-Oxoglutarate → L-Glutamate + H2O + H+ + 2,3,4,5-Tetrahydrodipicolinate  (cytosol)
   Genes: k141_238_13

27. L-Histidinol NAD oxidoreductase
   L-Histidinol + NAD+ → H+ + L-Histidinal + NADH  (cytosol)
   Genes: k141_381_138

28. L-Histidinal NAD oxidoreductase
   H2O + L-Histidinal + NAD+ → 2 H+ + L-Histidine + NADH  (cytosol)
   Genes: k141_381_138

29. 5-methyltetrahydropteroyltriglutamate methyltransferase
   S-Adenosyl-L-homocysteine + H+ + 5 Methyltetrahydropteroyltri L glutamate C25H36N8O12 ⇌ S-Adenosyl-L-methionine + Tetrahydropteroyltri L glutamate C24H34N8O12  (cytosol)
   Genes: k141_186_4

30. Pyridoxal-5-phosphate synthase
   Glyceraldehyde 3-phosphate + L-Glutamine + Alpha-D-Ribose 5-phosphate → L-Glutamate + 3 H2O + H+ + Phosphate + Pyridoxal 5'-phosphate  (cytosol)
   Genes: k141_111_180 and k141_111_181

31. Pyridoxal-5-phosphate synthase
   Glyceraldehyde 3-phosphate + L-Glutamine + D-Ribulose 5-phosphate → L-Glutamate + 3 H2O + H+ + Phosphate + Pyridoxal 5'-phosphate  (cytosol)
   Genes: k141_111_180 and k141_111_181

32. Phosphoribosyl-ATP pyrophosphatase
   H2O + 1-(5-Phosphoribosyl)-ATP → Diphosphate + 1-(5-Phosphoribosyl)-AMP + H+  (cytosol)
   Genes: k141_341_37

33. 2 oxobutanoyl coa phosphotransacetylation
   2-Methylbutanoyl-CoA + Phosphate → 2 methylbutanoyl p + CoA  (cytosol)
   Genes: k141_381_376

34. 2 methylbutanoyl p acyl kinase
   2 methylbutanoyl p + ADP → 2 methyl butanoic acid + ATP  (cytosol)
   Genes: k141_381_375

35. Isovaleryl coa phosphotransacetylation
   Isovaleryl-CoA + Phosphate → CoA + Isovaleryl phosphate  (cytosol)
   Genes: k141_381_376

36. Isovaleryl p acyl kinase
   ADP + Isovaleryl phosphate → 3 methylbutanoic acid + ATP  (cytosol)
   Genes: k141_381_375

37. Isobutyryl phosphotransacetylase
   Isobutyryl-CoA + Phosphate → CoA + Isobutyryl phosphate  (cytosol)
   Genes: k141_381_376

38. Isobutyryl p acyl kinase
   ADP + Isobutyryl phosphate → 2 methylpropanoic acid + ATP  (cytosol)
   Genes: k141_381_375

39. 2 methylpropanoic acid transport H symport
   2 methylpropanoic acid [cytosol] + H+ [cytosol] ⇌ 2 methylpropanoic acid [extracellular space] + H+ [extracellular space]

40. Phospho-threonine phosphatase
   H2O + L-Threonine O-3-phosphate ⇌ Phosphate + L-Threonine  (cytosol)
   Genes: k141_185_22